2-Oxocarboxylic acid metabolism - Arsenophonus sp. aPb
KEGG pathway arse01210
Organism: Arsenophonus sp. aPb (Prokaryotes > Bacteria > Enterobacteria > Arsenophonus)
Genes are placed on KEGG's reference pathway by orthology. The organism may not use every step.
Only part of this genome's gene assignments is listed here.
Class: Pathway map

[Valine/isoleucine biosynthesis, pyruvate => valine / 2-oxobutanoate => isoleucine (module M00019, complete in this genome)]
(1) Pyruvate => (S)-2-Acetolactate. (S)-2-Acetolactate + CO2 <=> 2 Pyruvate (R00226, EC 2.2.1.6). Catalysed by acetolactate synthase II small subunit: ilvM (QE177_00830).
(2) (S)-2-Acetolactate <=> 3-Hydroxy-3-methyl-2-oxobutanoic acid (R05071, EC 1.1.1.86). Catalysed by ketol-acid reductoisomerase: ilvC (QE177_00855).
(3) 3-Hydroxy-3-methyl-2-oxobutanoic acid => (R)-2,3-Dihydroxy-3-methylbutanoate. (R)-2,3-Dihydroxy-3-methylbutanoate + NADP+ <=> 3-Hydroxy-3-methyl-2-oxobutanoic acid + NADPH + H+ (R04440, EC 1.1.1.86). Catalysed by ketol-acid reductoisomerase: ilvC.
* Alternative to steps 2-3: (S)-2-Acetolactate => (R)-2,3-Dihydroxy-3-methylbutanoate. (R)-2,3-Dihydroxy-3-methylbutanoate + NADP+ <=> (S)-2-Acetolactate + NADPH + H+ (R04439, EC 1.1.1.86). Catalysed by ketol-acid reductoisomerase: ilvC.
(4) (R)-2,3-Dihydroxy-3-methylbutanoate => 3-Methyl-2-oxobutanoic acid. (R)-2,3-Dihydroxy-3-methylbutanoate <=> 3-Methyl-2-oxobutanoic acid + H2O (R04441, EC 4.2.1.9). Catalysed by dihydroxy-acid dehydratase: ilvD (QE177_00840).
(5) 3-Methyl-2-oxobutanoic acid <=> L-Valine. Reaction R01214.
(6) New starting compound: 2-Oxobutanoate => (S)-2-Aceto-2-hydroxybutanoate. Pyruvate + 2-Oxobutanoate <=> (S)-2-Aceto-2-hydroxybutanoate + CO2 (R08648, EC 2.2.1.6). Catalysed by acetolactate synthase II small subunit: ilvM.
(7) (S)-2-Aceto-2-hydroxybutanoate <=> (R)-3-Hydroxy-3-methyl-2-oxopentanoate (R05069, EC 1.1.1.86). Catalysed by ketol-acid reductoisomerase: ilvC.
(8) (R)-3-Hydroxy-3-methyl-2-oxopentanoate => (R)-2,3-Dihydroxy-3-methylpentanoate. (R)-2,3-Dihydroxy-3-methylpentanoate + NADP+ <=> (R)-3-Hydroxy-3-methyl-2-oxopentanoate + NADPH + H+ (R05068, EC 1.1.1.86). Catalysed by ketol-acid reductoisomerase: ilvC.
(9) (R)-2,3-Dihydroxy-3-methylpentanoate => (S)-3-Methyl-2-oxopentanoic acid. (R)-2,3-Dihydroxy-3-methylpentanoate <=> (S)-3-Methyl-2-oxopentanoic acid + H2O (R05070, EC 4.2.1.9). Catalysed by dihydroxy-acid dehydratase: ilvD.
(10) (S)-3-Methyl-2-oxopentanoic acid <=> L-Isoleucine. Reaction R02199.

[Citrate cycle, first carbon oxidation, oxaloacetate => 2-oxoglutarate (module M00010, complete in this genome)]
(1) Oxaloacetate + Acetyl-CoA => Citrate. Citrate + CoA <=> Acetyl-CoA + H2O + Oxaloacetate (R00351, EC 2.3.3.1). Catalysed by citrate synthase: QE177_04790.
(2) Citrate => Isocitrate. Citrate <=> cis-Aconitate + H2O (R01325, EC 4.2.1.3). Catalysed by aconitate hydratase 2 / 2-methylisocitrate dehydratase: acnB (QE177_10580); aconitate hydratase A / 2-methylisocitrate dehydratase: acnA (QE177_07215). Then: Isocitrate <=> cis-Aconitate + H2O (R01900, EC 4.2.1.3). Catalysed by aconitate hydratase 2 / 2-methylisocitrate dehydratase: acnB; aconitate hydratase A / 2-methylisocitrate dehydratase: acnA. Alternatively: Citrate <=> Isocitrate (R01324, EC 4.2.1.3). Catalysed by aconitate hydratase 2 / 2-methylisocitrate dehydratase: acnB; aconitate hydratase A / 2-methylisocitrate dehydratase: acnA.
(3) Isocitrate => 2-Oxoglutarate. Isocitrate + NADP+ <=> Oxalosuccinate + NADPH + H+ (R01899, EC 1.1.1.42). Catalysed by isocitrate dehydrogenase: icd (QE177_08530). Then: Oxalosuccinate <=> 2-Oxoglutarate + CO2 (R00268, EC 1.1.1.42). Catalysed by isocitrate dehydrogenase: icd. Alternatively: Isocitrate + NADP+ <=> 2-Oxoglutarate + CO2 + NADPH + H+ (R00267, EC 1.1.1.42). Catalysed by isocitrate dehydrogenase: icd.

[Leucine biosynthesis, 2-oxoisovalerate => 2-oxoisocaproate (module M00432, complete in this genome)]
(1) 3-Methyl-2-oxobutanoic acid + Acetyl-CoA => alpha-Isopropylmalate. alpha-Isopropylmalate + CoA <=> Acetyl-CoA + 3-Methyl-2-oxobutanoic acid + H2O (R01213, EC 2.3.3.13). Catalysed by 2-isopropylmalate synthase: leuA (QE177_10755).
(2) alpha-Isopropylmalate => (2R,3S)-3-Isopropylmalate. alpha-Isopropylmalate <=> 2-Isopropylmaleate + H2O (R03968, EC 4.2.1.33). Catalysed by 3-isopropylmalate/(R)-2-methylmalate dehydratase large subunit: leuC (QE177_10765); 3-isopropylmalate/(R)-2-methylmalate dehydratase small subunit: leuD (QE177_10770). Then: (2R,3S)-3-Isopropylmalate <=> 2-Isopropylmaleate + H2O (R04001, EC 4.2.1.33). Catalysed by 3-isopropylmalate/(R)-2-methylmalate dehydratase large subunit: leuC; 3-isopropylmalate/(R)-2-methylmalate dehydratase small subunit: leuD.
(3) (2R,3S)-3-Isopropylmalate => 4-Methyl-2-oxopentanoate. (2R,3S)-3-Isopropylmalate + NAD+ <=> (2S)-2-Isopropyl-3-oxosuccinate + NADH + H+ (R04426, EC 1.1.1.85). Catalysed by 3-isopropylmalate dehydrogenase: leuB (QE177_10760). Then: 4-Methyl-2-oxopentanoate + CO2 <=> (2S)-2-Isopropyl-3-oxosuccinate (R01652). Non-enzymatic.

[Pyruvate oxidation, pyruvate => acetyl-CoA (module M00307, complete in this genome)]
(1) Pyruvate + Thiamin diphosphate => 2-(alpha-Hydroxyethyl)thiamine diphosphate. Pyruvate + Thiamin diphosphate <=> 2-(alpha-Hydroxyethyl)thiamine diphosphate + CO2 (R00014, EC 1.2.4.1, 2.2.1.6). Catalysed by pyruvate dehydrogenase E1 component: aceE (QE177_10595); acetolactate synthase II small subunit: ilvM.
(2) 2-(alpha-Hydroxyethyl)thiamine diphosphate + Enzyme N6-(lipoyl)lysine <=> [Dihydrolipoyllysine-residue acetyltransferase] S-acetyldihydrolipoyllysine + Thiamin diphosphate (R03270, EC 1.2.4.1). Catalysed by pyruvate dehydrogenase E1 component: aceE.
(3) [Dihydrolipoyllysine-residue acetyltransferase] S-acetyldihydrolipoyllysine => Acetyl-CoA + Enzyme N6-(dihydrolipoyl)lysine. Acetyl-CoA + Enzyme N6-(dihydrolipoyl)lysine <=> CoA + [Dihydrolipoyllysine-residue acetyltransferase] S-acetyldihydrolipoyllysine (R02569, EC 2.3.1.12). Catalysed by pyruvate dehydrogenase E2 component (dihydrolipoyllysine-residue acetyltransferase): aceF (QE177_10590).
* Alternative to steps 1-3: Pyruvate => Acetyl-CoA. Pyruvate + CoA + NAD+ <=> Acetyl-CoA + CO2 + NADH + H+ (R00209, EC 1.2.1.104). Catalysed by pyruvate dehydrogenase E1 component: aceE; dihydrolipoyl dehydrogenase: lpdA (QE177_10585); pyruvate dehydrogenase E2 component (dihydrolipoyllysine-residue acetyltransferase): aceF. Alternatively: 2 Reduced ferredoxin + Acetyl-CoA + CO2 + 2 H+ <=> 2 Oxidized ferredoxin + Pyruvate + CoA (R01196, EC 1.2.7.1). Catalysed by pyruvate-ferredoxin/flavodoxin oxidoreductase: nifJ (QE177_09580). Alternatively: Pyruvate + CoA + Oxidized flavodoxin <=> Acetyl-CoA + CO2 + Reduced flavodoxin (R10866, EC 1.2.8.1). Catalysed by pyruvate-ferredoxin/flavodoxin oxidoreductase: nifJ.
(4) Enzyme N6-(dihydrolipoyl)lysine => Enzyme N6-(lipoyl)lysine. Enzyme N6-(dihydrolipoyl)lysine + NAD+ <=> Enzyme N6-(lipoyl)lysine + NADH + H+ (R07618, EC 1.8.1.4). Catalysed by dihydrolipoyl dehydrogenase: lpdA.

[Isoleucine biosynthesis, pyruvate => 2-oxobutanoate (module M00535, partly present)]
(1) Pyruvate => (R)-2-Methylmalate. Reaction R07399.
(2) (R)-2-Methylmalate => 2-Methylmaleate. (R)-2-Methylmalate <=> 2-Methylmaleate + H2O (R03896, EC 4.2.1.35). Catalysed by 3-isopropylmalate/(R)-2-methylmalate dehydratase large subunit: leuC; 3-isopropylmalate/(R)-2-methylmalate dehydratase small subunit: leuD.
(3) 2-Methylmaleate => D-erythro-3-Methylmalate. 2-Methylmaleate + H2O <=> D-erythro-3-Methylmalate (R03898, EC 4.2.1.35). Catalysed by 3-isopropylmalate/(R)-2-methylmalate dehydratase large subunit: leuC; 3-isopropylmalate/(R)-2-methylmalate dehydratase small subunit: leuD.
(4) D-erythro-3-Methylmalate => 2-Oxobutanoate. 2-Oxobutanoate + CO2 + NADH + H+ <=> D-erythro-3-Methylmalate + NAD+ (R00994, EC 1.1.1.85). Catalysed by 3-isopropylmalate dehydrogenase: leuB.

[Further reactions]
* L-Glutamate => N-Acetyl-L-glutamate. Acetyl-CoA + L-Glutamate <=> CoA + N-Acetyl-L-glutamate (R00259, EC 2.3.1.1). Catalysed by amino-acid N-acetyltransferase: argA (QE177_02515).
* L-Aspartate => 4-Phospho-L-aspartate. ATP + L-Aspartate <=> ADP + 4-Phospho-L-aspartate (R00480, EC 2.7.2.4). Catalysed by aspartate kinase: lysC (QE177_13185).
* 4-Phospho-L-aspartate => L-Aspartate 4-semialdehyde. L-Aspartate 4-semialdehyde + Orthophosphate + NADP+ <=> 4-Phospho-L-aspartate + NADPH + H+ (R02291, EC 1.2.1.11). Catalysed by aspartate-semialdehyde dehydrogenase: asd (QE177_00025).
* 2-Oxoglutarate => Succinyl-CoA. 2-Oxoglutarate + CoA + NAD+ <=> Succinyl-CoA + CO2 + NADH + H+ (R08549, EC 1.2.1.105). Catalysed by 2-oxoglutarate dehydrogenase E1 component: sucA (QE177_04815); dihydrolipoyl dehydrogenase: lpdA; 2-oxoglutarate dehydrogenase E2 component (dihydrolipoamide succinyltransferase): odhB (QE177_04820).
* 2-Oxoadipate => Glutaryl-CoA. 2-Oxoadipate + CoA + NAD+ <=> Glutaryl-CoA + CO2 + NADH + H+ (R01933, EC 1.2.1.-). Catalysed by dihydrolipoyl dehydrogenase: lpdA; 2-oxoglutarate dehydrogenase E2 component (dihydrolipoamide succinyltransferase): odhB.
* 3-Methyl-2-oxobutanoic acid => 2-Methylpropanoyl-CoA. 3-Methyl-2-oxobutanoic acid + CoA + NAD+ <=> 2-Methylpropanoyl-CoA + CO2 + NADH + H+ (R01210, EC 1.2.1.25). Catalysed by dihydrolipoyl dehydrogenase: lpdA.
* (S)-3-Methyl-2-oxopentanoic acid => (S)-2-Methylbutanoyl-CoA. (S)-3-Methyl-2-oxopentanoic acid + CoA + NAD+ <=> (S)-2-Methylbutanoyl-CoA + CO2 + NADH + H+ (R03171, EC 1.2.1.25). Catalysed by dihydrolipoyl dehydrogenase: lpdA.
* alpha-Isopropylmalate => (2R,3S)-3-Isopropylmalate. (2R,3S)-3-Isopropylmalate <=> alpha-Isopropylmalate (R10170, EC 4.2.1.33). Catalysed by 3-isopropylmalate/(R)-2-methylmalate dehydratase large subunit: leuC; 3-isopropylmalate/(R)-2-methylmalate dehydratase small subunit: leuD.
* (2R,3S)-3-Isopropylmalate => 4-Methyl-2-oxopentanoate. (2R,3S)-3-Isopropylmalate + NAD+ <=> 4-Methyl-2-oxopentanoate + CO2 + NADH + H+ (R10052, EC 1.1.1.85). Catalysed by 3-isopropylmalate dehydrogenase: leuB.
* 4-Methyl-2-oxopentanoate => 3-Methylbutanoyl-CoA. 4-Methyl-2-oxopentanoate + CoA + NAD+ <=> 3-Methylbutanoyl-CoA + CO2 + NADH + H+ (R01651, EC 1.2.1.25). Catalysed by dihydrolipoyl dehydrogenase: lpdA.
* 2-(2'-Methylthio)ethylmalic acid <=> 3-(2'-Methylthio)ethylmalic acid (R08620, EC 4.2.1.170). Catalysed by 3-isopropylmalate/(R)-2-methylmalate dehydratase large subunit: leuC.
* 2-(3'-Methylthio)propylmalic acid <=> 3-(3'-Methylthio)propylmalic acid (R08624, EC 4.2.1.170). Catalysed by 3-isopropylmalate/(R)-2-methylmalate dehydratase large subunit: leuC.
* 2-(4'-Methylthio)butylmalic acid <=> 3-(4'-Methylthio)butylmalic acid (R08628, EC 4.2.1.170). Catalysed by 3-isopropylmalate/(R)-2-methylmalate dehydratase large subunit: leuC.
* 2-(5'-Methylthio)pentylmalic acid <=> 3-(5'-Methylthio)pentylmalic acid (R08634, EC 4.2.1.170). Catalysed by 3-isopropylmalate/(R)-2-methylmalate dehydratase large subunit: leuC.
* 2-(6'-Methylthio)hexylmalic acid <=> 3-(6'-Methylthio)hexylmalic acid (R08641, EC 4.2.1.170). Catalysed by 3-isopropylmalate/(R)-2-methylmalate dehydratase large subunit: leuC.
* 2-(7'-Methylthio)heptylmalic acid <=> 3-(7'-Methylthio)heptylmalic acid (R08645, EC 4.2.1.170). Catalysed by 3-isopropylmalate/(R)-2-methylmalate dehydratase large subunit: leuC.

[Modules complete in this genome]
* Valine/isoleucine biosynthesis, pyruvate => valine / 2-oxobutanoate => isoleucine (M00019)
* Citrate cycle, first carbon oxidation, oxaloacetate => 2-oxoglutarate (M00010)
* Citrate cycle, second carbon oxidation, 2-oxoglutarate => oxaloacetate (M00011)
* Leucine biosynthesis, 2-oxoisovalerate => 2-oxoisocaproate (M00432)
* Pyruvate oxidation, pyruvate => acetyl-CoA (M00307)
